One subsystem of KBase model GCF_000494755.1, a genome-scale metabolic model of Actinoplanes friuliensis DSM 7358: 19 reactions and 22 genes.
The model file names no subsystems; reactions are grouped by the subsystem or pathway that their identifiers have in BiGG, VMH, KEGG or MetaCyc, so a group may be only a fragment of its pathway.

1. L-arogenate:NADP+ oxidoreductase, EC 1.3.1.78, 1.3.1.79
   NADP + Pretyrosine → NADPH + CO2 + L-Tyrosine  (cytosol)
   Genes: AFR_RS42130

2. ATP:shikimate 3-phosphotransferase, EC 2.7.1.71
   ATP + Shikimate ⇌ ADP + H+ + 3-phosphoshikimate  (cytosol)
   Genes: AFR_RS30830

3. Phosphoenolpyruvate:3-phosphoshikimate 5-O-(1-carboxyvinyl)-transferase, EC 2.5.1.19
   Phosphoenolpyruvate + 3-phosphoshikimate ⇌ Phosphate + 5-O--1-Carboxyvinyl-3-phosphoshikimate  (cytosol)
   Genes: AFR_RS10050 and AFR_RS38330

4. 5-O-(1-Carboxyvinyl)-3-phosphoshikimate phosphate-lyase (chorismate-forming), EC 4.2.3.5
   5-O--1-Carboxyvinyl-3-phosphoshikimate → Phosphate + Chorismate  (cytosol)
   Genes: AFR_RS30835

5. Chorismate pyruvate-lyase (amino-accepting), EC 4.1.3.27
   L-Glutamine + Chorismate → Pyruvate + L-Glutamate + H+ + Anthranilate  (cytosol)
   Genes: AFR_RS10395 and AFR_RS00310

6. N-(5-Phospho-D-ribosyl)anthranilate:pyrophosphate phosphoribosyl-transferase, EC 2.4.2.18
   Anthranilate + PRPP → PPi + H+ + N-5-phosphoribosyl-anthranilate  (cytosol)
   Genes: AFR_RS09520

7. N-(5-Phospho-beta-D-ribosyl)anthranilate ketol-isomerase, EC 5.3.1.24
   N-5-phosphoribosyl-anthranilate → 1-(2-carboxyphenylamino)-1-deoxyribulose 5-phosphate  (cytosol)

8. 1-(2-Carboxyphenylamino)-1-deoxy-D-ribulose-5-phosphate carboxy-lyase(cyclizing), EC 4.1.1.48
   H+ + 1-(2-carboxyphenylamino)-1-deoxyribulose 5-phosphate → H2O + CO2 + Indoleglycerol phosphate  (cytosol)
   Genes: AFR_RS10405

9. (1S,2R)-1-C-(indol-3-yl)glycerol 3-phosphate D-glyceraldehyde-3-phosphate-lyase, EC 4.1.2.8, 4.2.1.20
   Indoleglycerol phosphate ⇌ Glyceraldehyde3-phosphate + indol  (cytosol)
   Genes: AFR_RS10415 and AFR_RS20425 and AFR_RS20430 and AFR_RS10410

10. L-serine hydro-lyase (adding indole; L-tryptophan-forming), EC 4.2.1.122, 4.2.1.20
   L-Serine + indol → H2O + L-Tryptophan  (cytosol)
   Genes: AFR_RS10415 and AFR_RS20430 and AFR_RS20425 and AFR_RS10410

11. Chorismate pyruvatemutase, EC 5.4.99.5
   Chorismate → Prephenate  (cytosol)
   Genes: AFR_RS13025

12. prephenate hydro-lyase (decarboxylating; phenylpyruvate-forming), EC 4.2.1.51, 4.2.1.91
   H+ + Prephenate → H2O + CO2 + Phenylpyruvate  (cytosol)
   Genes: AFR_RS42790

13. L-arogenate:2-oxoglutarate aminotransferase, EC 2.6.1.57, 2.6.1.78
   Oxaloacetate + Pretyrosine ⇌ L-Aspartate + Prephenate  (cytosol)
   Genes: AFR_RS41370

14. chorismate pyruvate-lyase (amino-accepting; anthranilate-forming), EC 4.1.3.27
   NH3 + Chorismate → H2O + Pyruvate + H+ + Anthranilate  (cytosol)
   Genes: AFR_RS10395 and AFR_RS00310

15. Shikimate:NADP+ 3-oxidoreductase, EC 1.1.1.25, 1.1.1.282
   NADP + Shikimate ⇌ NADPH + H+ + 3-Dehydroshikimate  (cytosol)
   Genes: AFR_RS30845 or AFR_RS16160

16. Phosphoenolpyruvate:D-erythrose-4-phosphate C-(1-carboxyvinyl)transferase (phosphate hydrolysing, 2-carboxy-2-oxoethyl-forming), EC 2.5.1.54, 4.1.2.15
   H2O + Phosphoenolpyruvate + D-Erythrose4-phosphate → Phosphate + DAHP  (cytosol)
   Genes: AFR_RS03970 and AFR_RS09760

17. 2-Dehydro-3-deoxy-D-arabino-heptonate 7-phosphate phosphate-lyase (cyclyzing), EC 4.2.3.4
   DAHP → Phosphate + 5-Dehydroquinate  (cytosol)
   Genes: AFR_RS30810

18. 3-Dehydroquinate hydro-lyase, EC 4.2.1.10
   5-Dehydroquinate → H2O + 3-Dehydroshikimate  (cytosol)
   Genes: AFR_RS30805

19. L-arogenate:NAD+ oxidoreductase, EC 1.3.1.43, 1.3.1.79
   NAD + Pretyrosine → NADH + CO2 + L-Tyrosine  (cytosol)
   Genes: AFR_RS42130

Subsystem: Phenylalanine, tyrosine and tryptophan biosynthesis